Gut microbiome atlas model msp_0305: Butanoate metabolism
Organism: Roseburia sp. CAG:303 (metagenomic species pangenome msp_0305)
8 reactions.
The model file names no subsystems; reactions are grouped by the subsystem or pathway that their identifiers have in BiGG, VMH, KEGG or MetaCyc, so a group may be only a fragment of its pathway.

1. butyraldehyde:NAD+ oxidoreductase (CoA-acetylating), EC 1.2.1.10, 1.2.1.57
   NAD + CoA + Butanal -> NADH + H+ + Butyryl-CoA  (cytosol)

2. Butanoyl-CoA:orthophosphate butanoyltransferase, EC 2.3.1.19
   Phosphate + H+ + Butyryl-CoA <-> CoA + Butanoylphosphate  (cytosol)

3. ATP:butyrate 1-phosphotransferase, EC 2.7.2.7
   ADP + Butanoylphosphate -> ATP + H+ + Butyrate  (cytosol)

4. 4-Hydroxybutanoate:NAD+ oxidoreductase, EC 1.1.1.61
   NADH + H+ + 4-Oxobutanoate -> NAD + 4-Hydroxybutanoate  (cytosol)

5. acetyl-CoA: 4-hydroxybutanoate CoA transferase, EC 2.8.3.-
   Acetyl-CoA + 4-Hydroxybutanoate <-> Acetate + 4-Hydroxybutyryl-CoA  (cytosol)

6. 4-hydroxybutyryl-CoA dehydratase, EC 4.2.1.120
   4-Hydroxybutyryl-CoA <-> H2O + 3-Butenoyl-CoA  (cytosol)

7. Vinylacetyl-CoA delta3-delta2-isomerase, EC 5.3.3.3
   3-Butenoyl-CoA <-> Crotonyl-CoA  (cytosol)

8. (S,S)-Butane-2,3-diol:NAD+ oxidoreductase, EC 1.1.1.76
   NADH + H+ + ACTN -> NAD + (S,S)-2,3-Butanediol  (cytosol)